# Metabolic pathways - Alteromonas stellipolaris LMG 21861 (part 6 of 8)
KEGG pathway asq01100
Organism: Alteromonas stellipolaris LMG 21861 (Prokaryotes > Bacteria > other Gammaproteobacteria > Alteromonas)
Genes are placed on KEGG's reference pathway by orthology. The organism may not use every step.

## Further reactions
Malonyl-[acyl-carrier protein] + Hexadecanoyl-[acp] <=> 3-Oxostearoyl-[acp]. Hexadecanoyl-[acp] + Malonyl-[acyl-carrier protein] <=> 3-Oxostearoyl-[acp] + Acyl-carrier protein + CO2 (R07762, EC 2.3.1.179, 2.3.1.41). Catalysed by 3-oxoacyl-[acyl-carrier-protein] synthase I: AVL57_13495; 3-oxoacyl-[acyl-carrier-protein] synthase II: AVL57_07990.
3-Oxostearoyl-[acp] <=> (3R)-3-Hydroxyoctadecanoyl-[acyl-carrier protein]. 3-Oxostearoyl-[acp] + NADPH + H+ <=> (3R)-3-Hydroxyoctadecanoyl-[acyl-carrier protein] + NADP+ (R07763, EC 1.1.1.100). Catalysed by 3-oxoacyl-[acyl-carrier protein] reductase: AVL57_07850, fabG, AVL57_11045, AVL57_15225, AVL57_17610.
(3R)-3-Hydroxyoctadecanoyl-[acyl-carrier protein] <=> (2E)-Octadecenoyl-[acp]. (3R)-3-Hydroxyoctadecanoyl-[acyl-carrier protein] <=> (2E)-Octadecenoyl-[acp] + H2O (R07764, EC 2.3.1.-, 4.2.1.-). Catalysed by 3-hydroxyacyl-[acyl-carrier-protein] dehydratase: AVL57_06050.
Retinol <=> Retinal. Retinol + NAD+ <=> Retinal + NADH + H+ (R02124, EC 1.1.1.1). Catalysed by S-(hydroxymethyl)glutathione dehydrogenase / alcohol dehydrogenase: AVL57_16620.
CoA <=> Acyl-carrier protein. CoA + Apo-[acyl-carrier protein] <=> Adenosine 3',5'-bisphosphate + Acyl-carrier protein (R01625, EC 2.7.8.7). Catalysed by holo-[acyl-carrier protein] synthase: AVL57_04950; enterobactin synthetase component D / holo-[acyl-carrier protein] synthase: AVL57_02400.
Acyl-carrier protein <=> Pantetheine 4'-phosphate. Acyl-carrier protein + H2O <=> Pantetheine 4'-phosphate + Apo-[acyl-carrier protein] (R01623, EC 3.1.4.14). Catalysed by acyl carrier protein phosphodiesterase: AVL57_13425.
Pantetheine 4'-phosphate <=> Dephospho-CoA. Dephospho-CoA + H2O <=> Pantetheine 4'-phosphate + AMP (R03036, EC 3.6.1.9). Catalysed by nucleoside triphosphate diphosphatase: AVL57_04965.
Acetoacetyl-CoA <=> Acetoacetate. Succinyl-CoA + Acetoacetate <=> Succinate + Acetoacetyl-CoA (R00410, EC 2.8.3.5). Catalysed by 3-oxoacid CoA-transferase subunit A: AVL57_06145; 3-oxoacid CoA-transferase subunit B: AVL57_06140.
(S)-3-Hydroxybutanoyl-CoA <=> (R)-3-Hydroxybutanoyl-CoA (R03276, EC 5.1.2.3). Catalysed by 3-hydroxyacyl-CoA dehydrogenase / enoyl-CoA hydratase / 3-hydroxybutyryl-CoA epimerase: fadJ; 3-hydroxyacyl-CoA dehydrogenase / enoyl-CoA hydratase / 3-hydroxybutyryl-CoA epimerase / enoyl-CoA isomerase: fadB.
Crotonoyl-CoA <=> Butanoyl-CoA. Butanoyl-CoA + NAD+ <=> Crotonoyl-CoA + NADH + H+ (R01171, EC 1.3.1.44). Catalysed by enoyl-[acyl-carrier protein] reductase / trans-2-enoyl-CoA reductase (NAD+): AVL57_18220.
3-Oxopropanoate <=> beta-Alanine. L-Alanine + 3-Oxopropanoate <=> Pyruvate + beta-Alanine (R00907, EC 2.6.1.18). Catalysed by beta-alanine--pyruvate transaminase: AVL57_01960.
Propanoyl-CoA <=> Propanoyl phosphate. Propanoyl-CoA + Orthophosphate <=> Propanoyl phosphate + CoA (R00921, EC 2.3.1.8). Catalysed by phosphate acetyltransferase: AVL57_09095.
Propanoyl-CoA <=> 2-Methylacetoacetyl-CoA. Propanoyl-CoA + Acetyl-CoA <=> CoA + 2-Methylacetoacetyl-CoA (R00927, EC 2.3.1.16). Catalysed by acetyl-CoA acyltransferase: AVL57_12245, fadA, AVL57_10055.
Propanoyl-CoA <=> Enzyme N6-(S-propyldihydrolipoyl)lysine. Propanoyl-CoA + Enzyme N6-(dihydrolipoyl)lysine <=> CoA + Enzyme N6-(S-propyldihydrolipoyl)lysine (R10998, EC 2.3.1.168). Catalysed by 2-oxoisovalerate dehydrogenase E2 component (dihydrolipoyl transacylase): AVL57_06210.
L-Glutamate <=> L-Glutamine. L-Glutamine + H2O <=> L-Glutamate + Ammonia (R00256, EC 3.5.1.2, 6.3.5.5). Catalysed by glutaminase: AVL57_14825; carbamoyl-phosphate synthase large subunit: carB; carbamoyl-phosphate synthase small subunit: AVL57_09140.
2-Oxoglutarate <=> L-Glutamate. 2 L-Glutamate + NADP+ <=> L-Glutamine + 2-Oxoglutarate + NADPH + H+ (R00114, EC 1.4.1.13). Catalysed by glutamate synthase (NADPH) large chain: gltB; glutamate synthase (NADPH) small chain: AVL57_16885.
L-Glutamate <=> (S)-1-Pyrroline-5-carboxylate. (S)-1-Pyrroline-5-carboxylate + NAD+ + 2 H2O <=> L-Glutamate + NADH + H+ (R00707, EC 1.2.1.88). Catalysed by RHH-type transcriptional regulator, proline utilization regulon repressor / proline dehydrogenase / delta 1-pyrroline-5-carboxylate dehydrogenase: putA.
2-Oxoglutarate <=> L-Glutamate. L-Glutamate + NAD+ + H2O <=> 2-Oxoglutarate + Ammonia + NADH + H+ (R00243, EC 1.4.1.2). Catalysed by glutamate dehydrogenase: AVL57_06305.
Glycine + 2-Oxoglutarate <=> Glyoxylate + L-Glutamate. Glycine + H2O + Oxygen <=> Glyoxylate + Ammonia + Hydrogen peroxide (R00366, EC 1.4.3.3). Catalysed by D-amino-acid oxidase: AVL57_13215.
(4R)-4-Hydroxy-2-oxoglutarate <=> L-erythro-4-Hydroxyglutamate. L-erythro-4-Hydroxyglutamate + 2-Oxoglutarate <=> (4R)-4-Hydroxy-2-oxoglutarate + L-Glutamate (R05052, EC 2.6.1.1). Catalysed by aspartate aminotransferase: AVL57_07170.
L-erythro-4-Hydroxyglutamate <=> L-1-Pyrroline-3-hydroxy-5-carboxylate. L-1-Pyrroline-3-hydroxy-5-carboxylate + NAD+ + 2 H2O <=> L-erythro-4-Hydroxyglutamate + NADH + H+ (R04444, EC 1.2.1.88). Catalysed by RHH-type transcriptional regulator, proline utilization regulon repressor / proline dehydrogenase / delta 1-pyrroline-5-carboxylate dehydrogenase: putA.
L-erythro-4-Hydroxyglutamate <=> L-1-Pyrroline-3-hydroxy-5-carboxylate. L-1-Pyrroline-3-hydroxy-5-carboxylate + NADP+ + 2 H2O <=> L-erythro-4-Hydroxyglutamate + NADPH + H+ (R04445, EC 1.2.1.88). Catalysed by RHH-type transcriptional regulator, proline utilization regulon repressor / proline dehydrogenase / delta 1-pyrroline-5-carboxylate dehydrogenase: putA.
L-erythro-4-Hydroxyglutamate <=> L-4-Hydroxyglutamate semialdehyde. L-erythro-4-Hydroxyglutamate + NADH + H+ <=> L-4-Hydroxyglutamate semialdehyde + NAD+ + H2O (R05051, EC 1.2.1.88). Catalysed by RHH-type transcriptional regulator, proline utilization regulon repressor / proline dehydrogenase / delta 1-pyrroline-5-carboxylate dehydrogenase: putA.
(4R)-4-Hydroxy-2-oxoglutarate <=> L-erythro-4-Hydroxyglutamate. D-Aspartate + (4R)-4-Hydroxy-2-oxoglutarate <=> Oxaloacetate + L-erythro-4-Hydroxyglutamate (R05053, EC 2.6.1.21). Catalysed by D-alanine transaminase: AVL57_07285.
L-Serine + Glyoxylate <=> Glycine + Hydroxypyruvate. L-Serine + Pyruvate <=> Hydroxypyruvate + L-Alanine (R00585, EC 2.6.1.51). Catalysed by alanine-glyoxylate transaminase / serine-glyoxylate transaminase / serine-pyruvate transaminase: AVL57_06235.
Glycolaldehyde <=> Glycolate. Glycolaldehyde + NAD+ + H2O <=> Glycolate + NADH + H+ (R01333, EC 1.2.1.21). Catalysed by lactaldehyde dehydrogenase / glycolaldehyde dehydrogenase: AVL57_01765, AVL57_04185.
Hydroxypyruvate <=> 2-Hydroxy-3-oxopropanoate (R01394, EC 5.3.1.22). Catalysed by hydroxypyruvate isomerase: AVL57_02910.
Glycine <=> L-2-Amino-3-oxobutanoic acid. Acetyl-CoA + Glycine <=> CoA + L-2-Amino-3-oxobutanoic acid (R00371, EC 2.3.1.29). Catalysed by glycine C-acetyltransferase: AVL57_01545.
L-Threonine <=> L-2-Amino-3-oxobutanoic acid. L-Threonine + NAD+ <=> L-2-Amino-3-oxobutanoic acid + NADH + H+ (R01465, EC 1.1.1.103). Catalysed by threonine 3-dehydrogenase: tdh (AVL57_01550).
L-Aspartate <=> N-Acetyl-L-aspartate. N-Acetyl-L-aspartate + H2O <=> Acetate + L-Aspartate (R00488, EC 3.5.1.15). Catalysed by aspartoacylase: AVL57_16315.
Acetate <=> Acetyl adenylate. ATP + Acetate <=> Diphosphate + Acetyl adenylate (R00316, EC 6.2.1.1). Catalysed by acetyl-CoA synthetase: AVL57_18365.
Acetyl adenylate <=> Acetyl-CoA. Acetyl adenylate + CoA <=> AMP + Acetyl-CoA (R00236, EC 6.2.1.1). Catalysed by acetyl-CoA synthetase: AVL57_18365.
Acetaldehyde <=> Acetate. Acetaldehyde + NAD+ + H2O <=> Acetate + NADH + H+ (R00710, EC 1.2.1.3). Catalysed by aldehyde dehydrogenase (NAD+): AVL57_03670.
Acetaldehyde <=> Acetate. Acetaldehyde + NADP+ + H2O <=> Acetate + NADPH + H+ (R00711, EC 1.2.1.-). Catalysed by aldehyde dehydrogenase: AVL57_17535.
Methylglyoxal <=> Pyruvate. Methylglyoxal + NAD+ + H2O <=> Pyruvate + NADH + H+ (R00203, EC 1.2.1.22). Catalysed by lactaldehyde dehydrogenase / glycolaldehyde dehydrogenase: AVL57_01765, AVL57_04185.
Pyruvate <=> Acetyl-CoA. Pyruvate + CoA + NAD+ <=> Acetyl-CoA + CO2 + NADH + H+ (R00209, EC 1.2.1.104). Catalysed by pyruvate dehydrogenase E1 component: aceE (AVL57_16255); dihydrolipoyl dehydrogenase: AVL57_16245; pyruvate dehydrogenase E2 component (dihydrolipoyllysine-residue acetyltransferase): aceF (AVL57_16250).
Pyruvate <=> (R)-Lactate. (R)-Lactate + Acceptor <=> Pyruvate + Reduced acceptor (R00297, EC 1.1.99.6). Catalysed by D-lactate dehydrogenase: AVL57_03705.
Pyruvate <=> (R)-Lactate. (R)-Lactate + NAD+ <=> Pyruvate + NADH + H+ (R00704, EC 1.1.1.28). Catalysed by D-lactate dehydrogenase: AVL57_11470.
Pyruvate <=> L-Cysteine. L-Cysteine + H2O <=> Hydrogen sulfide + Pyruvate + Ammonia (R00782, EC 4.4.1.13). Catalysed by cysteine-S-conjugate beta-lyase: AVL57_06630, AVL57_17080.
L-Cystine <=> Thiocysteine. L-Cystine + H2O <=> Pyruvate + Ammonia + Thiocysteine (R02408, EC 4.4.1.13). Catalysed by cysteine-S-conjugate beta-lyase: AVL57_06630, AVL57_17080.
L-Cysteate <=> 3-Sulfopyruvate. L-Cysteate + 2-Oxoglutarate <=> 3-Sulfopyruvate + L-Glutamate (R02433, EC 2.6.1.1). Catalysed by aspartate aminotransferase: AVL57_07170.
Pyruvate <=> D-Alanine. D-Alanine + 2-Oxoglutarate <=> Pyruvate + D-Glutamate (R01148, EC 2.6.1.21). Catalysed by D-alanine transaminase: AVL57_07285.
D-Alanine <=> D-Alanyl-D-alanine. ATP + 2 D-Alanine <=> ADP + Orthophosphate + D-Alanyl-D-alanine (R01150, EC 6.3.2.4). Catalysed by D-alanine-D-alanine ligase: AVL57_16355.
Pyruvate <=> D-Alanine. D-Amino acid + Pyruvate <=> 2-Oxo acid + D-Alanine (R01344, EC 2.6.1.21). Catalysed by D-alanine transaminase: AVL57_07285.
Pyruvate <=> Mercaptopyruvate. Mercaptopyruvate + Thioredoxin <=> Hydrogen sulfide + Pyruvate + Thioredoxin disulfide (R03105, EC 2.8.1.2). Catalysed by thiosulfate/3-mercaptopyruvate sulfurtransferase: AVL57_06510.
L-Cysteine <=> D-Cysteine (R00903, EC 5.1.1.10). Catalysed by amino-acid racemase: AVL57_20505.
3-Sulfinylpyruvate <=> 3-Sulfino-L-alanine. 3-Sulfino-L-alanine + 2-Oxoglutarate <=> 3-Sulfinylpyruvate + L-Glutamate (R02619, EC 2.6.1.1). Catalysed by aspartate aminotransferase: AVL57_07170.
L-Cysteine + [Enzyme]-cysteine <=> [Enzyme]-S-sulfanylcysteine. [Enzyme]-cysteine + L-Cysteine <=> [Enzyme]-S-sulfanylcysteine + L-Alanine (R07460, EC 2.8.1.7). Catalysed by cysteine desulfurase: AVL57_14700.
3-Sulfino-L-alanine <=> Hypotaurine. 3-Sulfino-L-alanine <=> Hypotaurine + CO2 (R02466, EC 4.1.1.15). Catalysed by glutamate decarboxylase: AVL57_19020.
Taurine <=> L-Cysteate. L-Cysteate <=> Taurine + CO2 (R01682, EC 4.1.1.15). Catalysed by glutamate decarboxylase: AVL57_19020.
Mercaptopyruvate <=> L-Cysteine. L-Cysteine + 2-Oxoglutarate <=> Mercaptopyruvate + Glutamate (R00896, EC 2.6.1.1). Catalysed by aspartate aminotransferase: AVL57_07170.
Methylglyoxal <=> Hydroxyacetone. Methylglyoxal + NADPH + H+ <=> Hydroxyacetone + NADP+ (R02528, EC 1.1.1.-). Catalysed by NADP-dependent alcohol dehydrogenase: AVL57_05230.
Phosphoenolpyruvate <=> Pyruvate. Nucleoside triphosphate + Pyruvate <=> NDP + Phosphoenolpyruvate (R02320, EC 2.7.1.40). Catalysed by pyruvate kinase: AVL57_12875.
Enolpyruvoyl-2-diphospho-5'-guanosine <=> Dehydro coenzyme F420-0. Enolpyruvoyl-2-diphospho-5'-guanosine + 7,8-Didemethyl-8-hydroxy-5-deazariboflavin <=> GMP + Dehydro coenzyme F420-0 (R12648, EC 2.7.8.28). Catalysed by LPPG:FO 2-phospho-L-lactate transferase: AVL57_01935.
Oxaloacetate <=> L-Aspartate. L-Aspartate + H2O + Oxygen <=> Oxaloacetate + Ammonia + Hydrogen peroxide (R00357, EC 1.4.3.16). Catalysed by L-aspartate oxidase: AVL57_14330.
Oxaloacetate <=> Pyruvate. Oxaloacetate + 2 Sodium cation <=> Pyruvate + CO2 + 2 Sodium cation (R12212, EC 7.2.4.2). Catalysed by oxaloacetate decarboxylase (Na+ extruding) subunit alpha: AVL57_10750; oxaloacetate decarboxylase (Na+ extruding) subunit gamma: AVL57_10755; carboxybiotin decarboxylase: AVL57_10745.
Glyoxylate <=> Glycolate. Glycolate + NAD+ <=> Glyoxylate + NADH + H+ (R00717, EC 1.1.1.29). Catalysed by glycerate dehydrogenase: AVL57_20685.
2-Oxoglutarate <=> Succinyl-CoA. 2-Oxoglutarate + CoA + NAD+ <=> Succinyl-CoA + CO2 + NADH + H+ (R08549, EC 1.2.1.105). Catalysed by 2-oxoglutarate dehydrogenase E1 component: AVL57_11605; dihydrolipoyl dehydrogenase: AVL57_16245; 2-oxoglutarate dehydrogenase E2 component (dihydrolipoamide succinyltransferase): AVL57_11600.
D-Glutamate <=> D-Glutamine. D-Glutamine + H2O <=> D-Glutamate + Ammonia (R01579, EC 3.5.1.2). Catalysed by glutaminase: AVL57_14825.
L-Glutamine <=> D-Glutamine (R00579, EC 5.1.1.10). Catalysed by amino-acid racemase: AVL57_20505.
2-Methylpropanoyl-CoA <=> 2-Methylprop-2-enoyl-CoA. 2-Methylpropanoyl-CoA + Acceptor <=> 2-Methylprop-2-enoyl-CoA + Reduced acceptor (R02661, EC 1.3.8.7). Catalysed by acyl-CoA dehydrogenase: AVL57_01840, AVL57_12285.
2-Methylprop-2-enoyl-CoA <=> (S)-3-Hydroxyisobutyryl-CoA. 2-Methylprop-2-enoyl-CoA + H2O <=> (S)-3-Hydroxyisobutyryl-CoA (R04224, EC 4.2.1.17). Catalysed by 3-hydroxyacyl-CoA dehydrogenase / enoyl-CoA hydratase / 3-hydroxybutyryl-CoA epimerase: fadJ; 3-hydroxyacyl-CoA dehydrogenase / enoyl-CoA hydratase / 3-hydroxybutyryl-CoA epimerase / enoyl-CoA isomerase: fadB.
(S)-3-Hydroxyisobutyrate <=> (S)-Methylmalonate semialdehyde. (S)-3-Hydroxyisobutyrate + NAD+ <=> (S)-Methylmalonate semialdehyde + NADH + H+ (R05066, EC 1.1.1.31). Catalysed by 3-hydroxyisobutyrate dehydrogenase: AVL57_01815, AVL57_11460.
(S)-Methylmalonate semialdehyde <=> Propanoyl-CoA. (S)-Methylmalonate semialdehyde + CoA + NAD+ <=> Propanoyl-CoA + CO2 + NADH + H+ (R00935, EC 1.2.1.27). Catalysed by malonate-semialdehyde dehydrogenase (acetylating) / methylmalonate-semialdehyde dehydrogenase: AVL57_01810, AVL57_01965.
(S)-Methylmalonate semialdehyde <=> Methylmalonate. (S)-Methylmalonate semialdehyde + NAD+ + H2O <=> Methylmalonate + NADH + H+ (R03869, EC 1.2.1.3). Catalysed by aldehyde dehydrogenase (NAD+): AVL57_03670.
(S)-Methylmalonate semialdehyde <=> L-3-Aminoisobutanoate. L-Alanine + (S)-Methylmalonate semialdehyde <=> Pyruvate + L-3-Aminoisobutanoate (R04187, EC 2.6.1.18). Catalysed by beta-alanine--pyruvate transaminase: AVL57_01960.
2-Methylpropanoyl-CoA <=> [Dihydrolipoyllysine-residue (2-methylpropanoyl)transferase] S-(2-methylpropanoyl)dihydrolipoyllysine. 2-Methylpropanoyl-CoA + Enzyme N6-(dihydrolipoyl)lysine <=> CoA + [Dihydrolipoyllysine-residue (2-methylpropanoyl)transferase] S-(2-methylpropanoyl)dihydrolipoyllysine (R02662, EC 2.3.1.168). Catalysed by 2-oxoisovalerate dehydrogenase E2 component (dihydrolipoyl transacylase): AVL57_06210.
(9Z,12Z,15Z)-Octadecatrienoic acid <=> Phosphatidylcholine. Phosphatidylcholine + H2O <=> 1-Acyl-sn-glycero-3-phosphocholine + (9Z,12Z,15Z)-Octadecatrienoic acid (R07859, EC 3.1.1.4). Catalysed by phospholipase A1/A2: AVL57_14580; TAG lipase / steryl ester hydrolase / phospholipase A2 / LPA acyltransferase: AVL57_13705.
Phosphatidylcholine <=> Phosphatidate. Phosphatidylcholine + H2O <=> Phosphatidate + Choline (R01310, EC 3.1.4.4). Catalysed by phospholipase D1/2: AVL57_17755.
(9Z,12Z,15Z)-Octadecatrienoic acid <=> Phosphatidylcholine. Phosphatidylcholine + H2O <=> 2-Acyl-sn-glycero-3-phosphocholine + (9Z,12Z,15Z)-Octadecatrienoic acid (R07860, EC 3.1.1.32). Catalysed by phospholipase A1/A2: AVL57_14580.
Phenylpyruvate <=> 2-Hydroxyphenylacetate. Phenylpyruvate + Oxygen <=> 2-Hydroxyphenylacetate + CO2 (R01372, EC 1.13.11.27). Catalysed by 4-hydroxyphenylpyruvate dioxygenase: AVL57_08800.
D-Phenylalanine <=> Phenylpyruvate. D-Phenylalanine + 2-Oxoglutarate <=> Phenylpyruvate + D-Glutamate (R01582, EC 2.6.1.21). Catalysed by D-alanine transaminase: AVL57_07285.
2-Phenylacetamide <=> Phenylacetic acid. 2-Phenylacetamide + H2O <=> Phenylacetic acid + Ammonia (R02540, EC 3.5.1.4). Catalysed by amidase: AVL57_08630, AVL57_20195.
L-Phenylalanine <=> N-Acetyl-L-phenylalanine. Acetyl-CoA + L-Phenylalanine <=> CoA + N-Acetyl-L-phenylalanine (R00693, EC 2.3.1.53). Catalysed by L-phenylalanine/L-methionine N-acetyltransferase: AVL57_12495.
L-Phenylalanine <=> 2-Phenylacetamide. L-Phenylalanine + Oxygen <=> 2-Phenylacetamide + CO2 (R00698, EC 1.11.1.21). Catalysed by catalase-peroxidase: AVL57_17735, AVL57_18235.
L-Phenylalanine <=> L-Tyrosine. Tetrahydrobiopterin + L-Phenylalanine + Oxygen <=> Dihydrobiopterin + L-Tyrosine + H2O (R01795, EC 1.14.16.1). Catalysed by phenylalanine-4-hydroxylase: phhA (AVL57_10695).
Mandelonitrile <=> Prunasin. Prunasin + H2O <=> Mandelonitrile + D-Glucose (R02558, EC 3.2.1.21). Catalysed by beta-glucosidase: AVL57_05410, AVL57_19615; beta-glucosidase: AVL57_19575, AVL57_20810.
Prunasin <=> Amygdalin. Prunasin + D-Glucose <=> Amygdalin + H2O (R02985, EC 3.2.1.21). Catalysed by beta-glucosidase: AVL57_05410, AVL57_19615; beta-glucosidase: AVL57_19575, AVL57_20810.
Quercetin <=> Isoquercitrin. Isoquercitrin + H2O <=> Quercetin + beta-D-Glucose (R13065, EC 3.2.1.21). Catalysed by beta-glucosidase: AVL57_05410, AVL57_19615; beta-glucosidase: AVL57_19575, AVL57_20810.
4-Coumaryl alcohol <=> p-Hydroxyphenyl lignin (R04007, EC 1.11.1.21). Catalysed by catalase-peroxidase: AVL57_17735, AVL57_18235.
Coniferyl alcohol <=> Guaiacyl lignin (R02596, EC 1.11.1.21). Catalysed by catalase-peroxidase: AVL57_17735, AVL57_18235.
Sinapyl alcohol <=> Syringyl lignin (R03919, EC 1.11.1.21). Catalysed by catalase-peroxidase: AVL57_17735, AVL57_18235.
Itaconate <=> Itaconyl-CoA. ATP + Itaconate + CoA <=> ADP + Orthophosphate + Itaconyl-CoA (R02404, EC 6.2.1.5). Catalysed by succinyl-CoA synthetase alpha subunit: AVL57_11590; succinyl-CoA synthetase beta subunit: sucC.
Glycerone phosphate <=> Methylglyoxal. Glycerone phosphate <=> Methylglyoxal + Orthophosphate (R01016, EC 4.2.3.3). Catalysed by methylglyoxal synthase: AVL57_03390.
GTP <=> GMP. GTP + H2O <=> GMP + Diphosphate (R00426, EC 3.6.1.9). Catalysed by nucleoside triphosphate diphosphatase: AVL57_04965.
GTP <=> Guanosine 3'-diphosphate 5'-triphosphate. ATP + GTP <=> AMP + Guanosine 3'-diphosphate 5'-triphosphate (R00429, EC 2.7.6.5). Catalysed by GTP pyrophosphokinase: relA (AVL57_04960); GTP diphosphokinase / guanosine-3',5'-bis(diphosphate) 3'-diphosphatase: AVL57_02025.
Guanosine 3'-diphosphate 5'-triphosphate <=> Guanosine 3',5'-bis(diphosphate). Guanosine 3'-diphosphate 5'-triphosphate + H2O <=> Guanosine 3',5'-bis(diphosphate) + Orthophosphate (R03409, EC 3.6.1.11, 3.6.1.40). Catalysed by exopolyphosphatase / guanosine-5'-triphosphate,3'-diphosphate pyrophosphatase: AVL57_03580, AVL57_05280.
Guanosine 3',5'-bis(diphosphate) <=> GDP. Guanosine 3',5'-bis(diphosphate) + H2O <=> GDP + Diphosphate (R00336, EC 3.1.7.2). Catalysed by GTP diphosphokinase / guanosine-3',5'-bis(diphosphate) 3'-diphosphatase: AVL57_02025.
GDP <=> GTP. GTP + Pyruvate <=> GDP + Phosphoenolpyruvate (R00430, EC 2.7.1.40). Catalysed by pyruvate kinase: AVL57_12875.
GTP <=> 3',5'-Cyclic GMP. GTP <=> 3',5'-Cyclic GMP + Diphosphate (R00434, EC 4.6.1.1). Catalysed by adenylate cyclase, class 1: AVL57_15415.
3',5'-Cyclic GMP <=> GMP. 3',5'-Cyclic GMP + H2O <=> GMP (R01234, EC 3.1.4.17). Catalysed by 3',5'-cyclic-nucleotide phosphodiesterase: AVL57_13210.
Xanthosine 5'-phosphate <=> Xanthosine. Xanthosine 5'-phosphate + H2O <=> Xanthosine + Orthophosphate (R02719, EC 3.1.3.5). Catalysed by 5'/3'-nucleotidase: AVL57_04015.
Xanthosine <=> Xanthine. Xanthosine + Orthophosphate <=> Xanthine + alpha-D-Ribose 1-phosphate (R02297, EC 2.4.2.1). Catalysed by purine/pyrimidine-nucleoside phosphorylase: AVL57_07750.
dGTP <=> dGMP. dGTP + H2O <=> dGMP + Diphosphate (R01855, EC 3.6.1.-). Catalysed by XTP/dITP diphosphohydrolase: AVL57_05650.
dGTP <=> Deoxyguanosine. dGTP + H2O <=> Deoxyguanosine + Triphosphate (R01856, EC 3.1.5.1). Catalysed by dGTPase: AVL57_07350.
Deoxyguanosine <=> dGMP. dGMP + H2O <=> Deoxyguanosine + Orthophosphate (R01968, EC 3.1.3.5, 3.1.3.89). Catalysed by 5'/3'-nucleotidase: AVL57_04015; 5'-deoxynucleotidase: AVL57_07345, AVL57_12755.
Dihydrofolate <=> Folate. Dihydrofolate + NAD+ <=> Folate + NADH + H+ (R02235, EC 1.5.1.3). Catalysed by dihydrofolate reductase: AVL57_03990.
Folate <=> Tetrahydrofolate. Tetrahydrofolate + 2 NAD+ <=> Folate + 2 NADH + 2 H+ (R00937, EC 1.5.1.3). Catalysed by dihydrofolate reductase: AVL57_03990.
Tetrahydrofolate <=> 10-Formyltetrahydrofolate. 10-Formyltetrahydrofolate + H2O <=> Formate + Tetrahydrofolate (R00944, EC 3.5.1.10). Catalysed by formyltetrahydrofolate deformylase: AVL57_01730, AVL57_03080.
Folinic acid <=> 5,10-Methenyltetrahydrofolate. ATP + Folinic acid + H+ <=> ADP + Orthophosphate + 5,10-Methenyltetrahydrofolate (R02301, EC 6.3.3.2). Catalysed by 5-formyltetrahydrofolate cyclo-ligase: AVL57_16175.
Tetrahydrofolate <=> 10-Formyltetrahydrofolate. L-Methionyl-tRNA + 10-Formyltetrahydrofolate <=> Tetrahydrofolate + N-Formylmethionyl-tRNA (R03940, EC 2.1.2.9). Catalysed by methionyl-tRNA formyltransferase: AVL57_00645, fmt (AVL57_01310).
Tetrahydrofolate <=> 5,10-Methenyltetrahydrofolate. 5'-Phosphoribosylglycinamide + 5,10-Methenyltetrahydrofolate + H2O <=> 5'-Phosphoribosyl-N-formylglycinamide + Tetrahydrofolate (R04326, EC 2.1.2.2). Catalysed by phosphoribosylglycinamide formyltransferase 1: purN.
Folate <=> Tetrahydrofolate. Tetrahydrofolate + 2 NADP+ <=> Folate + 2 NADPH + 2 H+ (R00940, EC 1.5.1.3). Catalysed by dihydrofolate reductase: AVL57_03990.
Dihydrofolate <=> Folate. Dihydrofolate + NADP+ <=> Folate + NADPH + H+ (R02236, EC 1.5.1.3). Catalysed by dihydrofolate reductase: AVL57_03990.
L-Methionine <=> Methanethiol. O-Acetyl-L-homoserine + Methanethiol <=> L-Methionine + Acetate (R00651, EC 2.5.1.49). Catalysed by O-acetylhomoserine (thiol)-lyase: AVL57_07155, AVL57_09960.
Thiosulfate <=> Sulfite. Thiosulfate + Cyanide ion <=> Sulfite + Thiocyanate (R01931, EC 2.8.1.1). Catalysed by thiosulfate/3-mercaptopyruvate sulfurtransferase: AVL57_06510; thiosulfate sulfurtransferase: AVL57_01555.
P1,P4-Bis(5'-adenosyl)tetraphosphate <=> ADP. P1,P4-Bis(5'-adenosyl)tetraphosphate + H2O <=> 2 ADP (R00125, EC 3.6.1.41). Catalysed by bis(5'-nucleosyl)-tetraphosphatase (symmetrical): AVL57_04885.
AMP <=> Adenine. AMP + H2O <=> Adenine + D-Ribose 5-phosphate (R00182, EC 3.2.2.4). Catalysed by pyrimidine/purine-5'-nucleotide nucleosidase: AVL57_05895.
Adenosine <=> Adenine. Adenosine + Orthophosphate <=> Adenine + alpha-D-Ribose 1-phosphate (R01561, EC 2.4.2.1). Catalysed by purine-nucleoside/S-methyl-5'-thioadenosine phosphorylase / adenosine deaminase: AVL57_14120; purine/pyrimidine-nucleoside phosphorylase: AVL57_07750.
AMP <=> Adenine. AMP + Diphosphate <=> Adenine + 5-Phospho-alpha-D-ribose 1-diphosphate (R00190, EC 2.4.2.7). Catalysed by adenine phosphoribosyltransferase: AVL57_14025.
ATP <=> AMP. ATP + H2O <=> AMP + Diphosphate (R00087, EC 3.6.1.9). Catalysed by nucleoside triphosphate diphosphatase: AVL57_04965.
ATP <=> 3',5'-Cyclic AMP. ATP <=> 3',5'-Cyclic AMP + Diphosphate (R00089, EC 4.6.1.1). Catalysed by adenylate cyclase, class 1: AVL57_15415.
3',5'-Cyclic AMP <=> AMP. 3',5'-Cyclic AMP + H2O <=> AMP (R00191, EC 3.1.4.17, 3.1.4.53). Catalysed by 3',5'-cyclic-nucleotide phosphodiesterase: AVL57_13210; 3',5'-cyclic-AMP phosphodiesterase: AVL57_04410.
dATP <=> dADP. dATP + Pyruvate <=> dADP + Phosphoenolpyruvate (R01138, EC 2.7.1.40). Catalysed by pyruvate kinase: AVL57_12875.
dADP <=> dAMP. ATP + dAMP <=> ADP + dADP (R01547, EC 2.7.4.3). Catalysed by adenylate kinase: AVL57_13985.
dAMP <=> Deoxyadenosine. dAMP + H2O <=> Deoxyadenosine + Orthophosphate (R02088, EC 3.1.3.5, 3.1.3.89). Catalysed by 5'/3'-nucleotidase: AVL57_04015; 5'-deoxynucleotidase: AVL57_07345, AVL57_12755.
Deoxyadenosine <=> Deoxyinosine. Deoxyadenosine + H2O <=> Deoxyinosine + Ammonia (R02556, EC 3.5.4.4). Catalysed by adenosine deaminase: AVL57_08660.
dAMP <=> Deoxyadenosine. ATP + Deoxyadenosine <=> ADP + dAMP (R02089, EC 2.7.1.76). Catalysed by deoxyadenosine/deoxycytidine kinase: AVL57_16755.
Sulfite <=> Sulfate. Sulfite + Oxygen + H2O <=> Sulfate + Hydrogen peroxide (R00533, EC 1.8.3.1). Catalysed by sulfite oxidase: AVL57_19625.
L-Methionine <=> L-Methionine S-oxide. L-Methionine + Thioredoxin disulfide + H2O <=> L-Methionine S-oxide + Thioredoxin (R02025, EC 1.8.4.14). Catalysed by L-methionine (R)-S-oxide reductase: AVL57_06245.
Cob(I)yrinate a,c diamide <=> Adenosyl cobyrinate a,c diamide. Cob(I)yrinate a,c diamide + ATP <=> Adenosyl cobyrinate a,c diamide + Triphosphate (R05220, EC 2.5.1.17). Catalysed by cob(I)alamin adenosyltransferase: AVL57_08410.
1-(5'-Phosphoribosyl)-5-amino-4-imidazolecarboxamide <=> 5-Amino-4-imidazolecarboxyamide. 1-(5'-Phosphoribosyl)-5-amino-4-imidazolecarboxamide + Diphosphate <=> 5-Amino-4-imidazolecarboxyamide + 5-Phospho-alpha-D-ribose 1-diphosphate (R04378, EC 2.4.2.7). Catalysed by adenine phosphoribosyltransferase: AVL57_14025.
Hypoxanthine <=> Adenine. Adenine + H2O <=> Hypoxanthine + Ammonia (R01244, EC 3.5.4.2). Catalysed by adenine deaminase: AVL57_08100, AVL57_08700.
Dimethylallyl diphosphate <=> tRNA containing 6-isopentenyladenosine. Dimethylallyl diphosphate + tRNA adenine <=> Diphosphate + tRNA containing 6-isopentenyladenosine (R01122, EC 2.5.1.75). Catalysed by tRNA dimethylallyltransferase: AVL57_19415.
3-Methyl-2-oxobutanoic acid <=> L-Valine. L-Valine + Pyruvate <=> 3-Methyl-2-oxobutanoic acid + L-Alanine (R01215, EC 2.6.1.66). Catalysed by alanine-synthesizing transaminase: AVL57_07340.
3-Methyl-2-oxobutanoic acid <=> L-Valine. L-Valine + H2O + NAD+ <=> 3-Methyl-2-oxobutanoic acid + Ammonia + NADH + H+ (R01434, EC 1.4.1.9). Catalysed by leucine dehydrogenase: AVL57_10670.
3-Methyl-2-oxobutanoic acid <=> [Dihydrolipoyllysine-residue (2-methylpropanoyl)transferase] S-(2-methylpropanoyl)dihydrolipoyllysine. 3-Methyl-2-oxobutanoic acid + Enzyme N6-(lipoyl)lysine <=> [Dihydrolipoyllysine-residue (2-methylpropanoyl)transferase] S-(2-methylpropanoyl)dihydrolipoyllysine + CO2 (R01701, EC 1.2.4.4). Catalysed by 2-oxoisovalerate dehydrogenase E1 component subunit alpha: AVL57_06200; 2-oxoisovalerate dehydrogenase E1 component subunit beta: AVL57_06205.
2-Oxobutanoate <=> 2-(alpha-Hydroxypropyl)thiamine diphosphate. 2-Oxobutanoate + Thiamin diphosphate <=> 2-(alpha-Hydroxypropyl)thiamine diphosphate + CO2 (R10996, EC 1.2.4.4). Catalysed by 2-oxoisovalerate dehydrogenase E1 component subunit alpha: AVL57_06200; 2-oxoisovalerate dehydrogenase E1 component subunit beta: AVL57_06205.
2-(alpha-Hydroxypropyl)thiamine diphosphate <=> Enzyme N6-(S-propyldihydrolipoyl)lysine. 2-(alpha-Hydroxypropyl)thiamine diphosphate + Enzyme N6-(lipoyl)lysine <=> Enzyme N6-(S-propyldihydrolipoyl)lysine + Thiamin diphosphate (R10997, EC 1.2.4.4). Catalysed by 2-oxoisovalerate dehydrogenase E1 component subunit alpha: AVL57_06200; 2-oxoisovalerate dehydrogenase E1 component subunit beta: AVL57_06205.
(S)-3-Methyl-2-oxopentanoic acid <=> L-Isoleucine. L-Isoleucine + NAD+ + H2O <=> (S)-3-Methyl-2-oxopentanoic acid + Ammonia + NADH + H+ (R02196, EC 1.4.1.9). Catalysed by leucine dehydrogenase: AVL57_10670.
(S)-3-Methyl-2-oxopentanoic acid <=> [Dihydrolipoyllysine-residue (2-methylpropanoyl)transferase] S-(2-methylbutanoyl)dihydrolipoyllysine. (S)-3-Methyl-2-oxopentanoic acid + Enzyme N6-(lipoyl)lysine <=> [Dihydrolipoyllysine-residue (2-methylpropanoyl)transferase] S-(2-methylbutanoyl)dihydrolipoyllysine + CO2 (R04225, EC 1.2.4.4). Catalysed by 2-oxoisovalerate dehydrogenase E1 component subunit alpha: AVL57_06200; 2-oxoisovalerate dehydrogenase E1 component subunit beta: AVL57_06205.
(S)-2-Methylbutanoyl-CoA <=> [Dihydrolipoyllysine-residue (2-methylpropanoyl)transferase] S-(2-methylbutanoyl)dihydrolipoyllysine. (S)-2-Methylbutanoyl-CoA + Enzyme N6-(dihydrolipoyl)lysine <=> CoA + [Dihydrolipoyllysine-residue (2-methylpropanoyl)transferase] S-(2-methylbutanoyl)dihydrolipoyllysine (R03174, EC 2.3.1.168). Catalysed by 2-oxoisovalerate dehydrogenase E2 component (dihydrolipoyl transacylase): AVL57_06210.
alpha-D-Glucose <=> D-Fructose (R00878, EC 5.3.1.5). Catalysed by xylose isomerase: AVL57_05385.
D-Fructose <=> D-Fructose 6-phosphate. ATP + D-Fructose <=> ADP + D-Fructose 6-phosphate (R00760, EC 2.7.1.4). Catalysed by fructokinase: AVL57_19325.
D-Fructose 1-phosphate <=> Glycerone phosphate. D-Fructose 1-phosphate <=> Glycerone phosphate + D-Glyceraldehyde (R02568, EC 4.1.2.13). Catalysed by fructose-bisphosphate aldolase, class I: AVL57_05270.
alpha-D-Glucose <=> beta-D-Glucose (R01602, EC 5.1.3.3). Catalysed by aldose 1-epimerase: AVL57_02365.
beta-D-Glucose <=> beta-D-Glucose 6-phosphate. ATP + beta-D-Glucose <=> ADP + beta-D-Glucose 6-phosphate (R01600, EC 2.7.1.2). Catalysed by glucokinase: glk.
alpha-D-Glucose 6-phosphate <=> alpha-D-Glucose. Protein N(pi)-phospho-L-histidine + D-Glucose <=> Protein histidine + alpha-D-Glucose 6-phosphate (R02738, EC 2.7.1.199). Catalysed by sugar PTS system EIIA component: AVL57_08820.
CTP <=> CMP. CTP + H2O <=> CMP + Diphosphate (R00515, EC 3.6.1.9, 3.6.1.-). Catalysed by nucleoside triphosphate diphosphatase: AVL57_04965; nucleoside triphosphate pyrophosphatase: AVL57_02645.
CMP <=> Cytosine. CMP + H2O <=> Cytosine + D-Ribose 5-phosphate (R00510, EC 3.2.2.10). Catalysed by pyrimidine/purine-5'-nucleotide nucleosidase: AVL57_05895.
CMP <=> Cytidine. CMP + H2O <=> Cytidine + Orthophosphate (R00511, EC 3.1.3.5). Catalysed by 5'/3'-nucleotidase: AVL57_04015.
Cytidine <=> Uridine. Cytidine + H2O <=> Uridine + Ammonia (R01878, EC 3.5.4.5). Catalysed by cytidine deaminase: AVL57_11745.
Cytidine <=> Cytosine. Cytidine + Orthophosphate <=> Cytosine + alpha-D-Ribose 1-phosphate (R02296, EC 2.4.2.2). Catalysed by purine/pyrimidine-nucleoside phosphorylase: AVL57_07750.
